Valine, leucine and isoleucine biosynthesis - Arthrobacter sp. ERGS1:01
KEGG pathway are00290
Organism: Arthrobacter sp. ERGS1:01 (Prokaryotes > Bacteria > Actinomycetota > Arthrobacter)
The steps and any description are KEGG's general ones. This genome's genes are matched to them by orthology.
Class: Metabolism > Amino acid metabolism

Valine/isoleucine biosynthesis, pyruvate => valine / 2-oxobutanoate => isoleucine (module M00019, complete in this genome):
1. Pyruvate => (S)-2-Acetolactate. (S)-2-Acetolactate + CO2 <=> 2 Pyruvate (R00226, EC 2.2.1.6). Catalysed by acetolactate synthase I/II/III large subunit: AL755_04925, AL755_15265; acetolactate synthase I/III small subunit: AL755_15260.
2. (S)-2-Acetolactate <=> 3-Hydroxy-3-methyl-2-oxobutanoic acid (R05071, EC 1.1.1.86). Catalysed by ketol-acid reductoisomerase: AL755_15255.
3. 3-Hydroxy-3-methyl-2-oxobutanoic acid <=> (R)-2,3-Dihydroxy-3-methylbutanoate. (R)-2,3-Dihydroxy-3-methylbutanoate + NADP+ <=> 3-Hydroxy-3-methyl-2-oxobutanoic acid + NADPH + H+ (R04440, EC 1.1.1.86). Catalysed by ketol-acid reductoisomerase: AL755_15255.
Alternative to steps 2-3: (S)-2-Acetolactate => (R)-2,3-Dihydroxy-3-methylbutanoate. (R)-2,3-Dihydroxy-3-methylbutanoate + NADP+ <=> (S)-2-Acetolactate + NADPH + H+ (R04439, EC 1.1.1.86). Catalysed by ketol-acid reductoisomerase: AL755_15255.
4. (R)-2,3-Dihydroxy-3-methylbutanoate => 3-Methyl-2-oxobutanoic acid. (R)-2,3-Dihydroxy-3-methylbutanoate <=> 3-Methyl-2-oxobutanoic acid + H2O (R04441, EC 4.2.1.9). Catalysed by dihydroxy-acid dehydratase: AL755_15270, AL755_01580.
5. 3-Methyl-2-oxobutanoic acid => L-Valine. L-Valine + 2-Oxoglutarate <=> 3-Methyl-2-oxobutanoic acid + L-Glutamate (R01214, EC 2.6.1.42). Catalysed by branched-chain amino acid aminotransferase: AL755_15165, AL755_04385.
6. New starting compound: 2-Oxobutanoate => (S)-2-Aceto-2-hydroxybutanoate. Pyruvate + 2-Oxobutanoate <=> (S)-2-Aceto-2-hydroxybutanoate + CO2 (R08648, EC 2.2.1.6). Catalysed by acetolactate synthase I/II/III large subunit: AL755_04925, AL755_15265; acetolactate synthase I/III small subunit: AL755_15260.
7. (S)-2-Aceto-2-hydroxybutanoate <=> (R)-3-Hydroxy-3-methyl-2-oxopentanoate (R05069, EC 1.1.1.86). Catalysed by ketol-acid reductoisomerase: AL755_15255.
8. (R)-3-Hydroxy-3-methyl-2-oxopentanoate <=> (R)-2,3-Dihydroxy-3-methylpentanoate. (R)-2,3-Dihydroxy-3-methylpentanoate + NADP+ <=> (R)-3-Hydroxy-3-methyl-2-oxopentanoate + NADPH + H+ (R05068, EC 1.1.1.86). Catalysed by ketol-acid reductoisomerase: AL755_15255.
9. (R)-2,3-Dihydroxy-3-methylpentanoate => (S)-3-Methyl-2-oxopentanoic acid. (R)-2,3-Dihydroxy-3-methylpentanoate <=> (S)-3-Methyl-2-oxopentanoic acid + H2O (R05070, EC 4.2.1.9). Catalysed by dihydroxy-acid dehydratase: AL755_15270, AL755_01580.
10. (S)-3-Methyl-2-oxopentanoic acid => L-Isoleucine. L-Isoleucine + 2-Oxoglutarate <=> (S)-3-Methyl-2-oxopentanoic acid + L-Glutamate (R02199, EC 2.6.1.42). Catalysed by branched-chain amino acid aminotransferase: AL755_15165, AL755_04385.

Leucine biosynthesis, 2-oxoisovalerate => 2-oxoisocaproate (module M00432, partly present):
1. 3-Methyl-2-oxobutanoic acid + Acetyl-CoA => alpha-Isopropylmalate. alpha-Isopropylmalate + CoA <=> Acetyl-CoA + 3-Methyl-2-oxobutanoic acid + H2O (R01213, EC 2.3.3.13). Catalysed by 2-isopropylmalate synthase: AL755_12180, AL755_13200.
2. alpha-Isopropylmalate <=> (2R,3S)-3-Isopropylmalate. alpha-Isopropylmalate <=> 2-Isopropylmaleate + H2O (R03968, EC 4.2.1.33). Catalysed by 3-isopropylmalate/(R)-2-methylmalate dehydratase small subunit: AL755_15100. Then: (2R,3S)-3-Isopropylmalate <=> 2-Isopropylmaleate + H2O (R04001, EC 4.2.1.33). Catalysed by 3-isopropylmalate/(R)-2-methylmalate dehydratase small subunit: AL755_15100.
3. (2R,3S)-3-Isopropylmalate => 4-Methyl-2-oxopentanoate. (2R,3S)-3-Isopropylmalate + NAD+ <=> (2S)-2-Isopropyl-3-oxosuccinate + NADH + H+ (R04426, EC 1.1.1.85). Catalysed by 3-isopropylmalate dehydrogenase: AL755_15170. Then: 4-Methyl-2-oxopentanoate + CO2 <=> (2S)-2-Isopropyl-3-oxosuccinate (R01652). Non-enzymatic.

Further reactions:
L-Threonine => 2-Oxobutanoate. L-Threonine <=> 2-Oxobutanoate + Ammonia (R00996, EC 4.3.1.19). Catalysed by threonine dehydratase: AL755_10955, AL755_05685.
(R)-2-Methylmalate => 2-Methylmaleate. (R)-2-Methylmalate <=> 2-Methylmaleate + H2O (R03896, EC 4.2.1.35). Catalysed by 3-isopropylmalate/(R)-2-methylmalate dehydratase small subunit: AL755_15100.
2-Methylmaleate => D-erythro-3-Methylmalate. 2-Methylmaleate + H2O <=> D-erythro-3-Methylmalate (R03898, EC 4.2.1.35). Catalysed by 3-isopropylmalate/(R)-2-methylmalate dehydratase small subunit: AL755_15100.
D-erythro-3-Methylmalate => 2-Oxobutanoate. 2-Oxobutanoate + CO2 + NADH + H+ <=> D-erythro-3-Methylmalate + NAD+ (R00994, EC 1.1.1.85). Catalysed by 3-isopropylmalate dehydrogenase: AL755_15170.
3-Methyl-2-oxobutanoic acid <=> L-Valine. L-Valine + Pyruvate <=> 3-Methyl-2-oxobutanoic acid + L-Alanine (R01215, EC 2.6.1.66). Catalysed by alanine-synthesizing transaminase: AL755_11220, AL755_17430.
L-Leucine <=> 4-Methyl-2-oxopentanoate. L-Leucine + 2-Oxoglutarate <=> 4-Methyl-2-oxopentanoate + L-Glutamate (R01090, EC 2.6.1.42). Catalysed by branched-chain amino acid aminotransferase: AL755_15165, AL755_04385.

Compounds on the reference map, across all species:
Pyruvate; Acetyl-CoA; 2-Oxobutanoate; L-Leucine; 3-Methyl-2-oxobutanoic acid; L-Valine; L-Threonine; 4-Methyl-2-oxopentanoate; L-Isoleucine; (S)-3-Methyl-2-oxopentanoic acid; 2-Methylmaleate; alpha-Isopropylmalate; (R)-2-Methylmalate; 2-Isopropylmaleate; 3-Hydroxy-3-methyl-2-oxobutanoic acid; (2S)-2-Isopropyl-3-oxosuccinate; (R)-2,3-Dihydroxy-3-methylbutanoate; (2R,3S)-3-Isopropylmalate; (S)-2-Aceto-2-hydroxybutanoate; (R)-2,3-Dihydroxy-3-methylpentanoate; (S)-2-Acetolactate; D-erythro-3-Methylmalate; (R)-3-Hydroxy-3-methyl-2-oxopentanoate

Modules complete in this genome:
Valine/isoleucine biosynthesis, pyruvate => valine / 2-oxobutanoate => isoleucine (M00019)
Isoleucine biosynthesis, threonine => 2-oxobutanoate => isoleucine (M00570)

Related pathways:
Glycine, serine and threonine metabolism; Valine, leucine and isoleucine degradation; Pyruvate metabolism
